BL (cumbof/muODE): streptomycin biosynthesis
Organism: an organism or community that the file does not name
6 reactions and 2 genes.

reaction | equation | compartment | EC | gene rule | PMID
rxn00704_c0: alpha-D-Glucose 1-phosphate 1,6-phosphomutase | Glucose-1-phosphate <=> D-glucose-6-phosphate | cytosol | 5.4.2.2 | CP001095_1_2245 | -
rxn00778_c0: D-Ribose 1,5-phosphomutase | Ribose 1-phosphate <=> ribose-5-phosphate | cytosol | 5.4.2.2 | CP001095_1_2245 | -
rxn01596_c0: Streptomycin-6-phosphate phosphohydrolase | H2O + Streptomycin 6-phosphate => Phosphate + H+ + Streptomycin | cytosol | 3.1.3.39 | CP001095_1_138 | -
rxn02379_c0: alpha-D-Hexose 1-phosphate 1,6-phosphomutase | alpha-D-Hexose 1-phosphate <=> alpha-D-Hexose 6-phosphate | cytosol | 5.4.2.2 | CP001095_1_2245 | -
rxn12204_c0: alpha-D-glucose 1,6-phosphomutase | Glucose-1-phosphate <=> beta-D-Glucose 6-phosphate | cytosol | 5.4.2.2 | CP001095_1_2245 | -
rxn15115_c0: D-Ribose 1,5-phosphomutase | Ribose 1-phosphate <=> alpha-D-Ribose 5-phosphate | cytosol | 5.4.2.2 | CP001095_1_2245 | -